# Cardiolipin Biosynthesis CL(18:0/16:1(9Z)/16:1(9Z)/18:2(9Z,12Z)) (SMP0027972, PW028849)

Organism: Homo sapiens
Category: Metabolite Pathway / Metabolic

## Summary
Cardiolipin (CL) is an important component of the inner mitochondrial membrane where it constitutes about 20% of the total lipid composition. It is essential for the optimal function of numerous enzymes that are involved in mitochondrial energy metabolism. (Wikipedia) Cardiolipin biosynthesis occurs mainly in the mitochondria, but there also exists an alternative synthesis route for CDP-diacylglycerol that takes place in the endoplasmic reticulum. This second route may supplement this pathway. All membrane-localized enzymes are coloured dark green in the image. First, dihydroxyacetone phosphate (or glycerone phosphate) from glycolysis is used by the cytosolic enzyme glycerol-3-phosphate dehydrogenase [NAD(+)] to synthesize sn-glycerol 3-phosphate. Second, the mitochondrial outer membrane enzyme glycerol-3-phosphate acyltransferase esterifies an acyl-group to the sn-1 position of sn-glycerol 3-phosphate to form 1-acyl-sn-glycerol 3-phosphate (lysophosphatidic acid or LPA). Third, the enzyme 1-acyl-sn-glycerol-3-phosphate acyltransferase converts LPA into phosphatidic acid (PA or 1,2-diacyl-sn-glycerol 3-phosphate) by esterifying an acyl-group to the sn-2 position of the glycerol backbone. PA is then transferred to the inner mitochondrial membrane to continue cardiolipin synthesis. Fourth, magnesium-dependent phosphatidate cytidylyltransferase catalyzes the conversion of PA into CDP-diacylglycerol. Fifth, CDP-diacylglycerol--glycerol-3-phosphate 3-phosphatidyltransferase synthesizes phosphatidylglycerophosphate (PGP). Sixth, phosphatidylglycerophosphatase and protein-tyrosine phosphatase dephosphorylates PGP to form phosphatidylglycerol (PG). Last, cardiolipin synthase catalyzes the synthesis of cardiolipin by transferring a phosphatidyl group from a second CDP-diacylglycerol to PG. It requires a divalent metal cation cofactor.

## Reactions and transport
1. NADH + Dihydroxyacetone phosphate + Hydrogen Ion => NAD + Glycerol 3-phosphate; enzyme: Glycerol-3-phosphate dehydrogenase [NAD(+)], cytoplasmic (GPD1)
2. Stearoyl-CoA + Glycerol 3-phosphate => Coenzyme A + LPA(18:0/0:0); enzyme: Glycerol-3-phosphate acyltransferase 1, mitochondrial (GPAM)
3. LPA(18:0/0:0) + Palmitoleyl-CoA => Coenzyme A + PA(18:0/16:1(9Z)); enzyme: 1-acyl-sn-glycerol-3-phosphate acyltransferase epsilon (AGPAT5)
4. Cytidine triphosphate + PA(18:0/16:1(9Z)) => Pyrophosphate + CDP-DG(18:0/16:1(9Z)); enzyme: Phosphatidate cytidylyltransferase 2 (CDS2); EC 2.7.7.41
5. CDP-DG(18:0/16:1(9Z)) + Glycerol 3-phosphate => Cytidine monophosphate + PGP(18:0/16:1(9Z)); enzyme: CDP-diacylglycerol--glycerol-3-phosphate 3-phosphatidyltransferase, mitochondrial (PGS1); EC 2.7.8.5
6. Water + PGP(18:0/16:1(9Z)) => PG(18:0/16:1(9Z)) + Phosphate; enzyme: Phosphatidylglycerophosphatase and protein-tyrosine phosphatase 1 (PTPMT1)
7. PG(18:0/16:1(9Z)) + CDP-DG(16:1(9Z)/18:2(9Z,12Z)) => Cytidine monophosphate + CL(18:0/16:1(9Z)/16:1(9Z)/18:2(9Z,12Z)); enzyme: Cardiolipin synthase (CRLS1)

## Linked pathways
Glycolysis via Dihydroxyacetone phosphate

## Proteins
Phosphatidate cytidylyltransferase 2 (CDS2, O95674); Cardiolipin synthase (CRLS1, Q9UJA2); CDP-diacylglycerol--glycerol-3-phosphate 3-phosphatidyltransferase, mitochondrial (PGS1, Q32NB8); Glycerol-3-phosphate acyltransferase 1, mitochondrial (GPAM, Q9HCL2); Glycerol-3-phosphate dehydrogenase [NAD(+)], cytoplasmic (GPD1, P21695); Phosphatidylglycerophosphatase and protein-tyrosine phosphatase 1 (PTPMT1, Q8WUK0); 1-acyl-sn-glycerol-3-phosphate acyltransferase epsilon (AGPAT5, Q9NUQ2)

## Metabolites
CDP-DG(16:1(9Z)/18:2(9Z,12Z)); CDP-DG(18:0/16:1(9Z)); CL(18:0/16:1(9Z)/16:1(9Z)/18:2(9Z,12Z)); Coenzyme A; Cytidine monophosphate; Cytidine triphosphate; Dihydroxyacetone phosphate; Glycerol 3-phosphate; Hydrogen Ion; LPA(18:0/0:0); NAD; NADH; PA(18:0/16:1(9Z)); PG(18:0/16:1(9Z)); PGP(18:0/16:1(9Z)); Palmitoleyl-CoA; Phosphate; Pyrophosphate; Stearoyl-CoA; Water

## References
PMID 16678169, PMID 21173190, PMID 22409430, PMID 18238778, PMID 16460752, PMID 24549054, PMID 7772607, PMID 14702039, PMID 17974005